One subsystem of 1235829.3 (emmamglass/PATHGENN), a genome-scale metabolic model of Streptococcus pyogenes A20: 15 reactions and 21 genes.
The model file names no subsystems; reactions are grouped by the subsystem or pathway that their identifiers have in BiGG, VMH, KEGG or MetaCyc, so a group may be only a fragment of its pathway.
Gene identifiers with a prefix, such as spy:SPy_1903, appear to be sequence matches in KEGG and can belong to other species.

1. ATP:(R)-glycerate 2-phosphotransferase, EC 2.7.1.-, 2.7.1.165, 2.7.1.31
   ATP + Glycerate <=> ADP + H+ + 2-Phospho-D-glycerate  (cytosol)
   Genes: spy:SPy_1903

2. Ribokinase, EC 2.7.1.15
   D-Ribose + ATP <=> ribose-5-phosphate + ADP + H+  (cytosol)
   Genes: mbj:KQ51_01759 or vga:BSQ33_03655 or phau:PH4a_17015

3. 5-phosphoribose pyrophosphorylase, EC 2.7.6.1
   ATP + ribose-5-phosphate <=> AMP + H+ + PRPP  (cytosol)
   Genes: spy:SPy_0020 or spy:SPy_1123

4. 5-phosphoribose isomerase, EC 5.3.1.6
   ribose-5-phosphate <=> D-Ribulose5-phosphate  (cytosol)
   Genes: sacz:AOT14_00350 or spy:SPy_0889

5. Erythrose-4-Phosphate Epimerase, EC 5.1.3.1
   D-Ribulose5-phosphate <=> D-Xylulose5-phosphate  (cytosol)
   Genes: spy:SPy_0264

6. Transketolase, EC 2.2.1.1
   D-Xylulose5-phosphate + alpha-D-Ribose 5-phosphate <=> Glyceraldehyde3-phosphate + Sedoheptulose7-phosphate  (cytosol)
   Genes: apv:Apar_0129 or spy:SPy_1676

7. Transaldolase, EC 2.2.1.2
   Glyceraldehyde3-phosphate + Sedoheptulose7-phosphate <=> D-fructose-6-phosphate + D-Erythrose4-phosphate  (cytosol)
   Genes: spy:SPy_1678 or soz:Spy49_1696c or spz:M5005_Spy1661

8. D-Fructose 6-phosphate:D-glyceraldehyde-3-phosphate glycolaldehyde transferase, EC 2.2.1.1
   D-Xylulose5-phosphate + D-Erythrose4-phosphate <=> 6-O-phosphonato-beta-D-fructofuranose + Glyceraldehyde3-phosphate  (cytosol)
   Genes: apv:Apar_0129 or spy:SPy_1676

9. 2-Deoxy-D-Ribose-5-Phosphate Acetaldehyde-Lyase (D-Glyceraldehyde-3-Phosphate-Forming), EC 4.1.2.4
   deoxyribose-5-phosphate <=> Acetaldehyde + Glyceraldehyde3-phosphate  (cytosol)
   Genes: spy:SPy_1867

10. 2-Dehydro-3-Deoxy-D-Gluconate-6-Phosphate D-Glyceraldehyde-3-Phosphate-Lyase, EC 4.1.2.-, 4.1.2.14
   2-Keto-3-deoxy-6-phosphogluconate <=> Pyruvate + Glyceraldehyde3-phosphate  (cytosol)
   Genes: spy:SPy_0639

11. Phosphogluconate Dehydrogenase (Decarboxylating), EC 1.1.1.351, 1.1.1.44
   6-Phospho-D-gluconate + NADP <=> NADPH + CO2 + D-Ribulose5-phosphate  (cytosol)
   Genes: snu:SPNA45_01674

12. ATP:2-dehydro-3-deoxy-D-gluconate 6-phosphotransferase, EC 2.7.1.45
   ATP + 2-keto-3-deoxygluconate <=> 2-Dehydro-3-deoxy-D-galactonate 6-phosphate + ADP + H+  (cytosol)
   Genes: spy:SPy_0638

13. Phosphoglucomutase, EC 5.4.2.2, 5.4.2.7
   Ribose 1-phosphate <=> alpha-D-Ribose 5-phosphate  (cytosol)
   Genes: spy:SPy_0890 or salx:SALLE_v1c03860 or spy:SPy_1224

14. 2-Deoxy-D-ribose 1-phosphate 1,5-phosphomutase, EC 5.4.2.7
   deoxyribose-1-phosphate <=> deoxyribose-5-phosphate  (cytosol)
   Genes: spy:SPy_0890

15. Deoxyribokinase, EC 2.7.1.15
   deoxyribose-5-phosphate + ADP + H+ <=> Thyminose + ATP  (cytosol)
   Genes: mbj:KQ51_01759 or vga:BSQ33_03655 or phau:PH4a_17015

Subsystem: Pentose phosphate pathway